AGORA2 Kingella denitrificans isolate GC77: Histidine metabolism
Organism: Kingella denitrificans isolate GC77
3 reactions and 3 genes.
Reactions are grouped by the subsystem they have in other AGORA2 strains.

- H2O + L-Histidinol phosphate => L-Histidinol + phosphate in the cytoplasm. histidinol-phosphatase (EC 3.1.3.15), encoded by CJZ77_RS01785.
- 2-Oxoglutarate + L-Histidinol phosphate <=> L-glutamate + 3-(Imidazol-4-yl)-2-oxopropyl phosphate in the cytoplasm. Histidinol-phosphate aminotransferase (EC 2.6.1.9), encoded by CJZ77_RS08830 and unknown gene.
- H2O + imidazole-4-acetaldehyde + NAD+ => 2 H+ + imidazol-4-ylacetate + NADH in the cytoplasm. Imidazole Acetaldeyde Dehydrogenase (EC 1.2.1.3), encoded by CJZ77_RS07765.